SRR9205756.asm1 (Gibbons-Lab/2021_microbiome_course_data): Mannan Metabolism
Organism: an organism or community that the file does not name
3 reactions and 1 gene.
The model file names no subsystems; reactions are grouped by the subsystem or pathway that their identifiers have in BiGG, VMH, KEGG or MetaCyc, so a group may be only a fragment of its pathway.

reaction | equation | compartment | EC | gene rule | PMID
Mannase | H2O + Mannotetraose → D-Mannose + Mannotriose (beta-1,4) | cytosol | - | k141_4_126 | -
Mannase | H2O + Mannotriose (beta-1,4) → D-Mannose + Mannobiose (beta-1,4) | cytosol | - | k141_4_126 | -
Mannase | H2O + Mannobiose (beta-1,4) → 2 D-Mannose | cytosol | - | k141_4_126 | -